Lactobacillus parabuchneri strain FAM23167 (Tjmoutinho/Lactobacillus): Valine, leucine and isoleucine biosynthesis
Organism: Lentilactobacillus parabuchneri
6 reactions and 4 genes.
The model file names no subsystems; reactions are grouped by the subsystem or pathway that their identifiers have in BiGG, VMH, KEGG or MetaCyc, so a group may be only a fragment of its pathway.

reaction | equation | compartment | EC | gene rule | PMID
acetyl-CoA:3-methyl-2-oxobutanoate C-acetyltransferase (thioester-hydrolysing, carboxymethyl-forming) | H2O + Acetyl-CoA + 3-Methyl-2-oxobutanoate => CoA + H+ + 2-Isopropylmalate | cytosol | 2.3.3.13, 4.1.3.12 | 152331_._27_._peg_._1047 | -
2-Isopropylmalate hydro-lyase | 2-Isopropylmalate <=> H2O + 2-Isopropylmaleate | cytosol | 4.2.1.33 | 152331_._27_._peg_._1050 or 152331_._27_._peg_._1049 or (152331_._27_._peg_._1049 and 152331_._27_._peg_._1050) | -
3-Isopropylmalate hydro-lyase | 3-Isopropylmalate <=> H2O + 2-Isopropylmaleate | cytosol | 4.2.1.33 | 152331_._27_._peg_._1050 or 152331_._27_._peg_._1049 or (152331_._27_._peg_._1049 and 152331_._27_._peg_._1050) | -
3-Isopropylmalate:NAD+ oxidoreductase | NAD + 3-Isopropylmalate <=> NADH + H+ + 2-isopropyl-3-oxosuccinate | cytosol | 1.1.1.85 | 152331_._27_._peg_._1048 or 152331_._27_._peg_._1048 | -
2-Oxo-4-methyl-3-carboxypentanoate decarboxylation | H+ + 2-isopropyl-3-oxosuccinate => CO2 + 4MOP | cytosol | - | 152331_._27_._peg_._1048 | -
(2R,3S)-3-methylmalate:NAD+ oxidoreductase | NADH + CO2 + 2-Oxobutyrate <=> NAD + D-erythro-3-Methylmalate | cytosol | 1.1.1.85 | 152331_._27_._peg_._1048 | -